A KEGG organism pathway
Organism: Vibrio breoganii (Prokaryotes > Bacteria > other Gammaproteobacteria > Vibrio) (part 1 of 2)
Genes are placed on KEGG's reference pathway by orthology. The organism may not use every step.

Reaction sequence 1:
Step 1: L-Glutamate => L-Glutamyl-tRNA(Glu). tRNA(Glu) + L-Glutamate + ATP <=> L-Glutamyl-tRNA(Glu) + Diphosphate + AMP (R05578, EC 6.1.1.17). Catalysed by glutamyl-tRNA synthetase: A6E01_03645.
Step 2: L-Glutamyl-tRNA(Glu) => (S)-4-Amino-5-oxopentanoate. L-Glutamyl-tRNA(Glu) + NADPH + H+ <=> (S)-4-Amino-5-oxopentanoate + tRNA(Glu) + NADP+ (R04109, EC 1.2.1.70). Catalysed by glutamyl-tRNA reductase: A6E01_03470.
Step 3: (S)-4-Amino-5-oxopentanoate => 5-Aminolevulinate. 5-Aminolevulinate <=> (S)-4-Amino-5-oxopentanoate (R02272, EC 5.4.3.8). Catalysed by glutamate-1-semialdehyde 2,1-aminomutase: A6E01_10425.
Step 4: 5-Aminolevulinate => Porphobilinogen. 2 5-Aminolevulinate <=> Porphobilinogen + 2 H2O (R00036, EC 4.2.1.24). Catalysed by porphobilinogen synthase: A6E01_00600.
Step 5: Porphobilinogen => Hydroxymethylbilane. 4 Porphobilinogen + H2O <=> Hydroxymethylbilane + 4 Ammonia (R00084, EC 2.5.1.61). Catalysed by hydroxymethylbilane synthase: A6E01_00330.
Step 6: Hydroxymethylbilane => Uroporphyrinogen III. Hydroxymethylbilane <=> Uroporphyrinogen III + H2O (R03165, EC 4.2.1.75). Catalysed by uroporphyrinogen-III synthase: A6E01_00325.
Step 7: Uroporphyrinogen III => Coproporphyrinogen III. Uroporphyrinogen III <=> Coproporphyrinogen III + 4 CO2 (R03197, EC 4.1.1.37). Catalysed by uroporphyrinogen decarboxylase: A6E01_12390.
Step 8: Coproporphyrinogen III => Protoporphyrinogen IX. Coproporphyrinogen III + Oxygen <=> Protoporphyrinogen IX + 2 CO2 + 2 H2O (R03220, EC 1.3.3.3). Catalysed by coproporphyrinogen III oxidase: A6E01_00255. Alternatively: Coproporphyrinogen III + 2 S-Adenosyl-L-methionine <=> Protoporphyrinogen IX + 2 CO2 + 2 L-Methionine + 2 5'-Deoxyadenosine (R06895, EC 1.3.98.3). Catalysed by oxygen-independent coproporphyrinogen III oxidase: A6E01_00645.
Step 9: Protoporphyrinogen IX => Protoporphyrin. Protoporphyrinogen IX + 3 Quinone <=> Protoporphyrin + 3 Hydroquinone (R09489, EC 1.3.5.3). Catalysed by menaquinone-dependent protoporphyrinogen oxidase: A6E01_12960.
Step 10: Protoporphyrin => Heme. Protoporphyrin + Fe2+ <=> Heme + 2 H+ (R00310, EC 4.98.1.1). Catalysed by protoporphyrin/coproporphyrin ferrochelatase: A6E01_09365.

Reaction sequence 2:
Step 1: GTP => 2,5-Diamino-6-(5-phospho-D-ribosylamino)pyrimidin-4(3H)-one. GTP + 4 H2O <=> Formate + 2,5-Diamino-6-(5-phospho-D-ribosylamino)pyrimidin-4(3H)-one + 2 Orthophosphate (R00425, EC 3.5.4.25). Catalysed by GTP cyclohydrolase II: A6E01_07080; 3,4-dihydroxy 2-butanone 4-phosphate synthase / GTP cyclohydrolase II: A6E01_08955, A6E01_09885.
Step 2: 2,5-Diamino-6-(5-phospho-D-ribosylamino)pyrimidin-4(3H)-one => 5-Amino-6-(5'-phosphoribosylamino)uracil. 2,5-Diamino-6-(5-phospho-D-ribosylamino)pyrimidin-4(3H)-one + H2O <=> 5-Amino-6-(5'-phosphoribosylamino)uracil + Ammonia (R03459, EC 3.5.4.26). Catalysed by diaminohydroxyphosphoribosylaminopyrimidine deaminase / 5-amino-6-(5-phosphoribosylamino)uracil reductase: A6E01_09895.
Step 3: 5-Amino-6-(5'-phosphoribosylamino)uracil => 5-Amino-6-(5'-phospho-D-ribitylamino)uracil. 5-Amino-6-(5'-phospho-D-ribitylamino)uracil + NADP+ <=> 5-Amino-6-(5'-phosphoribosylamino)uracil + NADPH + H+ (R03458, EC 1.1.1.193). Catalysed by diaminohydroxyphosphoribosylaminopyrimidine deaminase / 5-amino-6-(5-phosphoribosylamino)uracil reductase: A6E01_09895.
Step 4: 5-Amino-6-(5'-phospho-D-ribitylamino)uracil => 5-Amino-6-(1-D-ribitylamino)uracil. 5-Amino-6-(5'-phospho-D-ribitylamino)uracil + H2O <=> 5-Amino-6-(1-D-ribitylamino)uracil + Orthophosphate (R07280, EC 3.1.3.104). Catalysed by FMN hydrolase / 5-amino-6-(5-phospho-D-ribitylamino)uracil phosphatase: A6E01_00365.
Step 5: New starting compound: D-Ribulose 5-phosphate => L-3,4-Dihydroxybutan-2-one 4-phosphate. D-Ribulose 5-phosphate <=> L-3,4-Dihydroxybutan-2-one 4-phosphate + Formate (R07281, EC 4.1.99.12). Catalysed by 3,4-dihydroxy 2-butanone 4-phosphate synthase / GTP cyclohydrolase II: A6E01_08955, A6E01_09885.
Step 6: 5-Amino-6-(1-D-ribitylamino)uracil + L-3,4-Dihydroxybutan-2-one 4-phosphate => 6,7-Dimethyl-8-(D-ribityl)lumazine. 5-Amino-6-(1-D-ribitylamino)uracil + L-3,4-Dihydroxybutan-2-one 4-phosphate <=> 6,7-Dimethyl-8-(D-ribityl)lumazine + 2 H2O + Orthophosphate (R04457, EC 2.5.1.78). Catalysed by 6,7-dimethyl-8-ribityllumazine synthase: A6E01_09880.
Step 7: 6,7-Dimethyl-8-(D-ribityl)lumazine => Riboflavin. 2 6,7-Dimethyl-8-(D-ribityl)lumazine <=> Riboflavin + 5-Amino-6-(1-D-ribitylamino)uracil (R00066, EC 2.5.1.9). Catalysed by riboflavin synthase: A6E01_06440, A6E01_09890.
Step 8: Riboflavin => FMN. ATP + Riboflavin <=> ADP + FMN (R00549, EC 2.7.1.26). Catalysed by riboflavin kinase / FMN adenylyltransferase: A6E01_02660.
Step 9: FMN => FAD. ATP + FMN <=> Diphosphate + FAD (R00161, EC 2.7.7.2). Catalysed by riboflavin kinase / FMN adenylyltransferase: A6E01_02660.

Reaction sequence 3:
Step 1: Chorismate <=> Isochorismate (R01717, EC 5.4.4.2). Catalysed by menaquinone-specific isochorismate synthase: A6E01_03725.
Step 2: Isochorismate => 2-Succinyl-5-enolpyruvyl-6-hydroxy-3-cyclohexene-1-carboxylate. Isochorismate + 2-Oxoglutarate <=> 2-Succinyl-5-enolpyruvyl-6-hydroxy-3-cyclohexene-1-carboxylate + CO2 (R08165, EC 2.2.1.9). Catalysed by 2-succinyl-5-enolpyruvyl-6-hydroxy-3-cyclohexene-1-carboxylate synthase: A6E01_03730.
Step 3: 2-Succinyl-5-enolpyruvyl-6-hydroxy-3-cyclohexene-1-carboxylate => (1R,6R)-6-Hydroxy-2-succinylcyclohexa-2,4-diene-1-carboxylate. 2-Succinyl-5-enolpyruvyl-6-hydroxy-3-cyclohexene-1-carboxylate <=> (1R,6R)-6-Hydroxy-2-succinylcyclohexa-2,4-diene-1-carboxylate + Pyruvate (R08166, EC 4.2.99.20). Catalysed by 2-succinyl-6-hydroxy-2,4-cyclohexadiene-1-carboxylate synthase: A6E01_03735.
Step 4: (1R,6R)-6-Hydroxy-2-succinylcyclohexa-2,4-diene-1-carboxylate => 2-Succinylbenzoate. 2-Succinylbenzoate + H2O <=> (1R,6R)-6-Hydroxy-2-succinylcyclohexa-2,4-diene-1-carboxylate (R04031, EC 4.2.1.113). Catalysed by o-succinylbenzoate synthase: A6E01_03740.
Step 5: 2-Succinylbenzoate => 2-Succinylbenzoyl-CoA. ATP + 2-Succinylbenzoate + CoA <=> AMP + Diphosphate + 2-Succinylbenzoyl-CoA (R04030, EC 6.2.1.26). Catalysed by o-succinylbenzoate---CoA ligase: A6E01_03745.
Step 6: 2-Succinylbenzoyl-CoA => 1,4-Dihydroxy-2-naphthoyl-CoA. 2-Succinylbenzoyl-CoA <=> 1,4-Dihydroxy-2-naphthoyl-CoA + H2O (R07263, EC 4.1.3.36). Catalysed by naphthoate synthase: A6E01_04880.
Step 7: 1,4-Dihydroxy-2-naphthoyl-CoA => 1,4-Dihydroxy-2-naphthoate. 1,4-Dihydroxy-2-naphthoyl-CoA + H2O <=> 1,4-Dihydroxy-2-naphthoate + CoA (R07262, EC 3.1.2.28). Catalysed by 1,4-dihydroxy-2-naphthoyl-CoA hydrolase: A6E01_16420.
Step 8: 1,4-Dihydroxy-2-naphthoate + all-trans-Polyprenyl diphosphate => Demethylmenaquinol. all-trans-Polyprenyl diphosphate + 1,4-Dihydroxy-2-naphthoate <=> Demethylmenaquinol + Diphosphate + CO2 (R10757, EC 2.5.1.74). Catalysed by 1,4-dihydroxy-2-naphthoate polyprenyltransferase: A6E01_11975.
Step 9: Demethylmenaquinol => Menaquinol. Demethylmenaquinol + S-Adenosyl-L-methionine <=> Menaquinol + S-Adenosyl-L-homocysteine (R09736, EC 2.1.1.163). Catalysed by demethylmenaquinone methyltransferase / 2-methoxy-6-polyprenyl-1,4-benzoquinol methylase: A6E01_00565.

Reaction sequence 4:
Step 1: Chorismate <=> 4-Hydroxybenzoate. 4-Hydroxybenzoate + Pyruvate <=> Chorismate (R01302, EC 4.1.3.40). Catalysed by chorismate lyase: A6E01_12615.
Step 2: 4-Hydroxybenzoate + all-trans-Polyprenyl diphosphate => 4-Hydroxy-3-polyprenylbenzoate. all-trans-Polyprenyl diphosphate + 4-Hydroxybenzoate <=> 4-Hydroxy-3-polyprenylbenzoate + Diphosphate (R05000, EC 2.5.1.39). Catalysed by 4-hydroxybenzoate polyprenyltransferase: A6E01_12610.
Step 3: 4-Hydroxy-3-polyprenylbenzoate => 2-Polyprenylphenol. 2-Polyprenylphenol + CO2 <=> 4-Hydroxy-3-polyprenylbenzoate (R04985, EC 4.1.1.98). Catalysed by 4-hydroxy-3-polyprenylbenzoate decarboxylase: A6E01_12790; flavin prenyltransferase: A6E01_01485.
Step 4: 2-Polyprenylphenol => 2-Polyprenyl-6-hydroxyphenol. 2-Polyprenylphenol + NADPH + H+ + Oxygen <=> 2-Polyprenyl-6-hydroxyphenol + NADP+ + H2O (R08768, EC 1.14.13.240). Catalysed by 2-polyprenylphenol 6-hydroxylase: A6E01_10960.
Step 5: 2-Polyprenyl-6-hydroxyphenol => 2-Polyprenyl-6-methoxyphenol. 2-Polyprenyl-6-hydroxyphenol + S-Adenosyl-L-methionine <=> 2-Polyprenyl-6-methoxyphenol + S-Adenosyl-L-homocysteine (R08769, EC 2.1.1.222). Catalysed by 2-polyprenyl-6-hydroxyphenyl methylase / 3-demethylubiquinone-9 3-methyltransferase: A6E01_07090.
Step 6: 2-Polyprenyl-6-methoxyphenol => 2-Methoxy-6-all-trans-polyprenyl-1,4-benzoquinol. 2-Polyprenyl-6-methoxyphenol + Oxygen <=> 2-Methoxy-6-all-trans-polyprenyl-1,4-benzoquinol + H2O (R12658, EC 1.14.13.-). Catalysed by 2-octaprenyl-6-methoxyphenol hydroxylase: A6E01_10965.
Step 7: 2-Methoxy-6-all-trans-polyprenyl-1,4-benzoquinol => 5-Methoxy-2-methyl-3-(all-trans-polyprenyl)benzene-1,4-diol. S-Adenosyl-L-methionine + 2-Methoxy-6-all-trans-polyprenyl-1,4-benzoquinol <=> S-Adenosyl-L-homocysteine + 5-Methoxy-2-methyl-3-(all-trans-polyprenyl)benzene-1,4-diol (R09737, EC 2.1.1.201). Catalysed by demethylmenaquinone methyltransferase / 2-methoxy-6-polyprenyl-1,4-benzoquinol methylase: A6E01_00565.
Step 8: 5-Methoxy-2-methyl-3-(all-trans-polyprenyl)benzene-1,4-diol => 3-Demethylubiquinol. 5-Methoxy-2-methyl-3-(all-trans-polyprenyl)benzene-1,4-diol + Reduced acceptor + Oxygen <=> 3-Demethylubiquinol + Acceptor + H2O (R12067, EC 1.14.99.60). Catalysed by 3-demethoxyubiquinol 3-hydroxylase: ubiF (A6E01_03365).
Step 9: 3-Demethylubiquinol => Ubiquinol. S-Adenosyl-L-methionine + 3-Demethylubiquinol <=> S-Adenosyl-L-homocysteine + Ubiquinol (R12657, EC 2.1.1.64). Catalysed by 2-polyprenyl-6-hydroxyphenyl methylase / 3-demethylubiquinone-9 3-methyltransferase: A6E01_07090.

Reaction sequence 5 (genes listed for only part of it):
Step 1: GTP => Formamidopyrimidine nucleoside triphosphate. GTP + H2O <=> Formamidopyrimidine nucleoside triphosphate (R00428, EC 3.5.4.16). Catalysed by GTP cyclohydrolase IA: A6E01_14610.
Step 2: Formamidopyrimidine nucleoside triphosphate => 2,5-Diaminopyrimidine nucleoside triphosphate. Formamidopyrimidine nucleoside triphosphate + H2O <=> 2,5-Diaminopyrimidine nucleoside triphosphate + Formate (R05046, EC 3.5.4.16). Catalysed by GTP cyclohydrolase IA: A6E01_14610.
Step 3: 2,5-Diaminopyrimidine nucleoside triphosphate <=> 2,5-Diamino-6-(5'-triphosphoryl-3',4'-trihydroxy-2'-oxopentyl)-amino-4-oxopyrimidine (R05048, EC 3.5.4.16). Catalysed by GTP cyclohydrolase IA: A6E01_14610.
Step 4: 2,5-Diamino-6-(5'-triphosphoryl-3',4'-trihydroxy-2'-oxopentyl)-amino-4-oxopyrimidine => 7,8-Dihydroneopterin 3'-triphosphate. 7,8-Dihydroneopterin 3'-triphosphate + H2O <=> 2,5-Diamino-6-(5'-triphosphoryl-3',4'-trihydroxy-2'-oxopentyl)-amino-4-oxopyrimidine (R04639, EC 3.5.4.16). Catalysed by GTP cyclohydrolase IA: A6E01_14610.
Step 5: 7,8-Dihydroneopterin 3'-triphosphate => Dihydroneopterin phosphate. 7,8-Dihydroneopterin 3'-triphosphate + H2O <=> Dihydroneopterin phosphate + Diphosphate (R04638, EC 3.6.1.67). Catalysed by dihydroneopterin triphosphate diphosphatase: A6E01_06170.
Step 6: Dihydroneopterin phosphate => 7,8-Dihydroneopterin. Reaction R04621. No gene is listed for this step.
- Alternative to steps 5-6: 7,8-Dihydroneopterin 3'-triphosphate => 7,8-Dihydroneopterin. 7,8-Dihydroneopterin 3'-triphosphate + 3 H2O <=> 7,8-Dihydroneopterin + 3 Orthophosphate (R04620, EC 3.1.3.1). Catalysed by alkaline phosphatase: A6E01_13375.
Step 7: 7,8-Dihydroneopterin => 6-(Hydroxymethyl)-7,8-dihydropterin. 7,8-Dihydroneopterin <=> Glycolaldehyde + 6-(Hydroxymethyl)-7,8-dihydropterin (R03504, EC 4.1.2.25). Catalysed by 7,8-dihydroneopterin aldolase/epimerase/oxygenase: A6E01_01870.
Step 8: 6-(Hydroxymethyl)-7,8-dihydropterin => 6-Hydroxymethyl-7,8-dihydropterin diphosphate. ATP + 6-(Hydroxymethyl)-7,8-dihydropterin <=> AMP + 6-Hydroxymethyl-7,8-dihydropterin diphosphate (R03503, EC 2.7.6.3). Catalysed by 2-amino-4-hydroxy-6-hydroxymethyldihydropteridine diphosphokinase: A6E01_01875, A6E01_10565.
Step 9: From the product of step 7: 6-(Hydroxymethyl)-7,8-dihydropterin => Dihydropteroate. 6-(Hydroxymethyl)-7,8-dihydropterin + 4-Aminobenzoate <=> Dihydropteroate + H2O (R03066, EC 2.5.1.15). Catalysed by dihydropteroate synthase: A6E01_10355.
Step 10: From the product of step 8: 6-Hydroxymethyl-7,8-dihydropterin diphosphate => Dihydropteroate. 6-Hydroxymethyl-7,8-dihydropterin diphosphate + 4-Aminobenzoate <=> Diphosphate + Dihydropteroate (R03067, EC 2.5.1.15). Catalysed by dihydropteroate synthase: A6E01_10355.
Step 11: Dihydropteroate => Dihydrofolate. ATP + Dihydropteroate + L-Glutamate <=> ADP + Orthophosphate + Dihydrofolate (R02237, EC 6.3.2.12, 6.3.2.17). Catalysed by dihydrofolate synthase / folylpolyglutamate synthase: A6E01_08475.
Step 12: Dihydrofolate <=> Tetrahydrofolate. Tetrahydrofolate + NAD+ <=> Dihydrofolate + NADH + H+ (R00936, EC 1.5.1.3). Catalysed by dihydrofolate reductase: A6E01_01575. Alternatively: Tetrahydrofolate + NADP+ <=> Dihydrofolate + NADPH + H+ (R00939, EC 1.5.1.3). Catalysed by dihydrofolate reductase: A6E01_01575.

Reaction sequence 6 (genes listed for only part of it):
Step 1: Sulfur-carrier protein => Adenylyl-[sulfur-carrier protein]. Sulfur-carrier protein + ATP <=> Adenylyl-[sulfur-carrier protein] + Diphosphate (R07459, EC 2.7.7.73). Catalysed by sulfur carrier protein ThiS adenylyltransferase: A6E01_12910.
Step 2: Adenylyl-[sulfur-carrier protein] => Thiocarboxy-[sulfur-carrier protein]. [Enzyme]-S-sulfanylcysteine + Adenylyl-[sulfur-carrier protein] + Reduced acceptor <=> AMP + Thiocarboxy-[sulfur-carrier protein] + [Enzyme]-cysteine + Acceptor (R07461, EC 2.8.1.4). Catalysed by tRNA uracil 4-sulfurtransferase: A6E01_09845.
Step 3: New starting compound: L-Tyrosine => Iminoglycine. L-Tyrosine + S-Adenosyl-L-methionine + Reduced acceptor <=> Iminoglycine + 4-Cresol + 5'-Deoxyadenosine + L-Methionine + Acceptor (R10246, EC 4.1.99.19). Catalysed by 2-iminoacetate synthase: A6E01_12895.
Step 4: 1-Deoxy-D-xylulose 5-phosphate + Iminoglycine + Thiocarboxy-[sulfur-carrier protein] => 2-[(2R,5Z)-2-Carboxy-4-methylthiazol-5(2H)-ylidene]ethyl phosphate. 1-Deoxy-D-xylulose 5-phosphate + Iminoglycine + Thiocarboxy-[sulfur-carrier protein] <=> 2-[(2R,5Z)-2-Carboxy-4-methylthiazol-5(2H)-ylidene]ethyl phosphate + Sulfur-carrier protein + 2 H2O (R10247, EC 2.8.1.10). Catalysed by thiazole synthase: A6E01_12900.
Step 5: 2-[(2R,5Z)-2-Carboxy-4-methylthiazol-5(2H)-ylidene]ethyl phosphate => 2-(2-Carboxy-4-methylthiazol-5-yl)ethyl phosphate. Reaction R09977. No gene is listed for this step.
Step 6: New starting compound: Aminoimidazole ribotide => 4-Amino-2-methyl-5-(phosphooxymethyl)pyrimidine. Aminoimidazole ribotide + S-Adenosyl-L-methionine <=> 4-Amino-2-methyl-5-(phosphooxymethyl)pyrimidine + 5'-Deoxyadenosine + L-Methionine + Formate + CO (R03472, EC 4.1.99.17). Catalysed by phosphomethylpyrimidine synthase: A6E01_14795.
Step 7: 4-Amino-2-methyl-5-(phosphooxymethyl)pyrimidine => 4-Amino-5-hydroxymethyl-2-methylpyrimidine diphosphate. ATP + 4-Amino-2-methyl-5-(phosphooxymethyl)pyrimidine <=> ADP + 4-Amino-5-hydroxymethyl-2-methylpyrimidine diphosphate (R04509, EC 2.7.4.7). Catalysed by hydroxymethylpyrimidine/phosphomethylpyrimidine kinase: A6E01_15320.
Step 8: 4-Amino-5-hydroxymethyl-2-methylpyrimidine diphosphate + 2-(2-Carboxy-4-methylthiazol-5-yl)ethyl phosphate => Thiamin monophosphate. 4-Amino-5-hydroxymethyl-2-methylpyrimidine diphosphate + 2-(2-Carboxy-4-methylthiazol-5-yl)ethyl phosphate <=> Thiamin monophosphate + Diphosphate + CO2 (R10712, EC 2.5.1.3). Catalysed by thiamine-phosphate pyrophosphorylase: A6E01_12915, A6E01_15355.
Step 9: Thiamin monophosphate => Thiamin diphosphate. ATP + Thiamin monophosphate <=> ADP + Thiamin diphosphate (R00617, EC 2.7.4.16). Catalysed by thiamine-monophosphate kinase: A6E01_09870.

Reaction sequence 7:
Step 1: Chorismate <=> 4-Hydroxybenzoate. Reaction R01302 (A6E01_12615), as in step 1 of reaction sequence 4.
Step 2: 4-Hydroxybenzoate + all-trans-Polyprenyl diphosphate => 4-Hydroxy-3-polyprenylbenzoate. Reaction R05000 (A6E01_12610), as in step 2 of reaction sequence 4.
Step 3: 4-Hydroxy-3-polyprenylbenzoate => 2-Polyprenylphenol. Reaction R04985 (A6E01_12790, A6E01_01485), as in step 3 of reaction sequence 4.
Step 4: 2-Polyprenylphenol => 2-Polyprenyl-6-hydroxyphenol. 2-Polyprenylphenol + Prephenate + Acceptor <=> 2-Polyprenyl-6-hydroxyphenol + Phenylpyruvate + CO2 + Reduced acceptor (R13439, EC 1.97.1.15). Catalysed by 2-(all-trans-polyprenyl)phenol 6-hydroxylase (prephenate) UbiU: A6E01_02750; 2-(all-trans-polyprenyl)phenol 6-hydroxylase (prephenate) UbiV: A6E01_02745.
Step 5: 2-Polyprenyl-6-hydroxyphenol => 2-Polyprenyl-6-methoxyphenol. Reaction R08769 (A6E01_07090), as in step 5 of reaction sequence 4.
Step 6: 2-Polyprenyl-6-methoxyphenol => 2-Methoxy-6-all-trans-polyprenyl-1,4-benzoquinol. 2-Polyprenyl-6-methoxyphenol + Prephenate + Acceptor <=> 2-Methoxy-6-all-trans-polyprenyl-1,4-benzoquinol + Phenylpyruvate + CO2 + Reduced acceptor (R13440, EC 1.97.1.15). Catalysed by 2-(all-trans-polyprenyl)phenol 6-hydroxylase (prephenate) UbiU: A6E01_02750; 2-(all-trans-polyprenyl)phenol 6-hydroxylase (prephenate) UbiV: A6E01_02745.
Step 7: 2-Methoxy-6-all-trans-polyprenyl-1,4-benzoquinol => 5-Methoxy-2-methyl-3-(all-trans-polyprenyl)benzene-1,4-diol. Reaction R09737 (A6E01_00565), as in step 7 of reaction sequence 4.
Step 8: 5-Methoxy-2-methyl-3-(all-trans-polyprenyl)benzene-1,4-diol => 3-Demethylubiquinol. 5-Methoxy-2-methyl-3-(all-trans-polyprenyl)benzene-1,4-diol + Prephenate + Acceptor <=> 3-Demethylubiquinol + Phenylpyruvate + CO2 + Reduced acceptor (R13441, EC 1.97.1.15). Catalysed by 2-(all-trans-polyprenyl)phenol 6-hydroxylase (prephenate) UbiU: A6E01_02750; 2-(all-trans-polyprenyl)phenol 6-hydroxylase (prephenate) UbiV: A6E01_02745.
Step 9: 3-Demethylubiquinol => Ubiquinol. Reaction R12657 (A6E01_07090), as in step 9 of reaction sequence 4.

Reaction sequence 8:
Step 1: D-Erythrose 4-phosphate <=> 4-Phospho-D-erythronate. D-Erythrose 4-phosphate + NAD+ + H2O <=> 4-Phospho-D-erythronate + NADH + H+ (R01825, EC 1.2.1.72). Catalysed by D-erythrose 4-phosphate dehydrogenase: A6E01_11020.
Step 2: 4-Phospho-D-erythronate <=> 2-Oxo-3-hydroxy-4-phosphobutanoate. 4-Phospho-D-erythronate + NAD+ <=> 2-Oxo-3-hydroxy-4-phosphobutanoate + NADH + H+ (R04210, EC 1.1.1.290). Catalysed by erythronate-4-phosphate dehydrogenase: A6E01_08500.
Step 3: 2-Oxo-3-hydroxy-4-phosphobutanoate <=> O-Phospho-4-hydroxy-L-threonine. O-Phospho-4-hydroxy-L-threonine + 2-Oxoglutarate <=> 2-Oxo-3-hydroxy-4-phosphobutanoate + L-Glutamate (R05085, EC 2.6.1.52). Catalysed by phosphoserine aminotransferase: A6E01_07260.
Step 4: O-Phospho-4-hydroxy-L-threonine => 2-Amino-3-oxo-4-phosphonooxybutyrate. O-Phospho-4-hydroxy-L-threonine + NAD+ <=> 2-Amino-3-oxo-4-phosphonooxybutyrate + NADH + H+ (R05681, EC 1.1.1.262). Catalysed by 4-hydroxythreonine-4-phosphate dehydrogenase: A6E01_01595, A6E01_08985.
Step 5: 2-Amino-3-oxo-4-phosphonooxybutyrate => 3-Amino-2-oxopropyl phosphate. 2-Amino-3-oxo-4-phosphonooxybutyrate <=> 3-Amino-2-oxopropyl phosphate + CO2 (R07406, EC 1.1.1.262). Catalysed by 4-hydroxythreonine-4-phosphate dehydrogenase: A6E01_01595, A6E01_08985.
Step 6: 3-Amino-2-oxopropyl phosphate => Pyridoxine phosphate. 3-Amino-2-oxopropyl phosphate + 1-Deoxy-D-xylulose 5-phosphate <=> Pyridoxine phosphate + Orthophosphate + 2 H2O (R05838, EC 2.6.99.2). Catalysed by pyridoxine 5-phosphate synthase: A6E01_10885.
Step 7: Pyridoxine phosphate => Pyridoxal phosphate. Pyridoxine phosphate + Oxygen <=> Hydrogen peroxide + Pyridoxal phosphate (R00278, EC 1.4.3.5). Catalysed by pyridoxamine 5'-phosphate oxidase: A6E01_13105.

Reaction sequence 9:
Step 1: L-Glutamine => Carbamoyl phosphate. 2 ATP + L-Glutamine + HCO3- + H2O <=> 2 ADP + Orthophosphate + L-Glutamate + Carbamoyl phosphate (R00575, EC 6.3.5.5). Catalysed by carbamoyl-phosphate synthase large subunit: A6E01_02145; carbamoyl-phosphate synthase small subunit: A6E01_02140.
Step 2: Carbamoyl phosphate => N-Carbamoyl-L-aspartate. Carbamoyl phosphate + L-Aspartate <=> Orthophosphate + N-Carbamoyl-L-aspartate (R01397, EC 2.1.3.2). Catalysed by aspartate carbamoyltransferase catalytic subunit: A6E01_11360; aspartate carbamoyltransferase regulatory subunit: A6E01_11365.
Step 3: N-Carbamoyl-L-aspartate => (S)-Dihydroorotate. (S)-Dihydroorotate + H2O <=> N-Carbamoyl-L-aspartate (R01993, EC 3.5.2.3). Catalysed by dihydroorotase: A6E01_16760.
Step 4: (S)-Dihydroorotate => Orotate. (S)-Dihydroorotate + Quinone <=> Orotate + Hydroquinone (R01868, EC 1.3.5.2). Catalysed by dihydroorotate dehydrogenase: A6E01_06635.
Step 5: Orotate + 5-Phospho-alpha-D-ribose 1-diphosphate => Orotidine 5'-phosphate. Orotidine 5'-phosphate + Diphosphate <=> Orotate + 5-Phospho-alpha-D-ribose 1-diphosphate (R01870, EC 2.4.2.10). Catalysed by orotate phosphoribosyltransferase: A6E01_12315.
Step 6: Orotidine 5'-phosphate => UMP. Orotidine 5'-phosphate <=> UMP + CO2 (R00965, EC 4.1.1.23). Catalysed by orotidine-5'-phosphate decarboxylase: A6E01_08295.

This pathway is Biosynthesis of cofactors - Vibrio breoganii.
KEGG pathway vbr01240
Class: Pathway map
